One subsystem of 291112.3 (emmamglass/ProbioticsAndWomensHealth), a genome-scale metabolic model of Photorhabdus asymbiotica: 17 reactions and 20 genes.
The model file names no subsystems; reactions are grouped by the subsystem or pathway that their identifiers have in BiGG, VMH, KEGG or MetaCyc, so a group may be only a fragment of its pathway.
The model names genes by KEGG entries, such as pay:PAU_00304. These are probably homologs, not this organism's own genes.

reaction | equation | compartment | EC | gene rule | PMID
Aminodeoxychorismate Synthase | L-Glutamine + Chorismate ⇌ L-Glutamate + ADC | cytosol | 2.6.1.85 | pay:PAU_00304 or hco:LOKO_02855 or pay:PAU_01184 or pay:PAU_01841 or rha:RHA1_ro06665 | -
7,8-dihydrofolate synthetase | Dihydropteroate + ATP + L-Glutamate → Dihydrofolate + ADP + Phosphate + H+ | cytosol | 6.3.2.12, 6.3.2.17 | pay:PAU_01454 | -
Aminodeoxychorismate Lyase | ADC → Pyruvate + H+ + ABEE | cytosol | 4.1.3.38 | pay:PAU_01707 | -
(2-amino-4-hydroxy-7,8-dihydropteridin-6-yl)methyl-diphosphate:4-aminobenzoate 2-amino-4-hydroxydihydropteridine-6-methenyltransferase | ABEE + 2-Amino-4-hydroxy-6-hydroxymethyl-7-8-dihydropteridinediphosphate → PPi + Dihydropteroate | cytosol | 2.5.1.15 | pay:PAU_04034 | -
2-Amino-4-hydroxy-6-hydroxymethyl-7,8-dihydropteridine:4- | ABEE + 6-hydroxymethyl dihydropterin ⇌ H2O + Dihydropteroate | cytosol | 2.5.1.15 | pay:PAU_04034 | -
Molybdenum Cofactor Biosynthesis Protein 1 | H2O + GTP → 8-amino-2,12,12-trihydroxy-4,4a,5a,6,9,10,11,11a,12,12a-decahydro-[1,3,2]dioxaphosphinino[4',5':5,6]pyrano[3,2-g]pteridine 2-oxide + PPi + H+ | cytosol | 4.1.99.18 | pay:PAU_01228 or pay:PAU_02934 or tag:Tagg_0613 | -
Gtp 8,9-Hydrolase | H2O + GTP → Formamidopyrimidine nucleoside triphosphate + H+ | cytosol | 3.5.4.16 | pay:PAU_02899 or ruk:A4V00_00365 | -
Formamidopyrimidine Nucleoside Triphosphate Amidohydrolase | H2O + Formamidopyrimidine nucleoside triphosphate ⇌ 2,5-Diaminopyrimidine nucleoside triphosphate + Formate + H+ | cytosol | 3.5.4.16 | pay:PAU_02899 or ruk:A4V00_00365 | -
2,5-Diaminopyrimidine Nucleoside Triphosphate Mutase | 2,5-Diaminopyrimidine nucleoside triphosphate ⇌ 2,5-Diamino-6-(5'-triphosphoryl-3',4'-trihydroxy-2'-oxopentyl)- amino-4-oxopyrimidine | cytosol | 3.5.4.16 | pay:PAU_02899 or ruk:A4V00_00365 | -
2-Amino-4-Hydroxy-6-(Erythro-1,2,3-Trihydroxypropyl) Dihydropteridine Triphosphate Hydrolase | 2,5-Diamino-6-(5'-triphosphoryl-3',4'-trihydroxy-2'-oxopentyl)- amino-4-oxopyrimidine → 7,8-Dihydroneopterin 3'-triphosphate + H2O | cytosol | 3.5.4.16 | pay:PAU_02899 or ruk:A4V00_00365 | -
2-Amino-4-Hydroxy-6-(Erythro-1,2,3-Trihydroxypropyl) Dihydropteridine Triphosphate Phosphohydrolase (Alkaline Optimum) | 3 H2O + 7,8-Dihydroneopterin 3'-triphosphate → Dihydroneopterin + 3 Phosphate + 2 H+ | cytosol | 3.1.3.1 | llm:llmg_1854 or pay:PAU_00480 | -
Dihydroneopterin Aldolase | Dihydroneopterin ⇌ Glycolaldehyde + 6-hydroxymethyl dihydropterin | cytosol | 4.1.2.25 | pay:PAU_03554 | -
2-amino-4-hydroxy-6-hydroxymethyldihydropteridine diphosphokinase | 6-hydroxymethyl dihydropterin + ATP ⇌ 2-Amino-4-hydroxy-6-hydroxymethyl-7-8-dihydropteridinediphosphate + AMP + 2 H+ | cytosol | 2.7.6.3 | pay:PAU_00807 | -
Dihydroneopterin triphosphate pyrophosphatase | H2O + 7,8-Dihydroneopterin 3'-triphosphate → Dihydroneopterin phosphate + PPi + H+ | cytosol | 3.6.1.-, 3.6.1.67 | pay:PAU_02473 | -
2-Amino-4-Hydroxy-6-(Erythro-1,2,3-Trihydroxypropyl) Dihydropteridine Triphosphate Lyase | 7,8-Dihydroneopterin 3'-triphosphate ⇌ 6-Pyruvoyltetrahydropterin + Triphosphate | cytosol | 4.2.3.12 | pay:PAU_00676 | -
7,8-Dihydroneopterin 3'-Triphosphate Acetaldehyde-Lyase (6-Carboxy-5,6,7,8-Tetrahydropterin And Triphosphate-Forming) | H2O + 7,8-Dihydroneopterin 3'-triphosphate ⇌ 2-amino-4-oxo-3,4,5,6,7,8-hexahydropteridine-6-carboxylate + H+ + Acetaldehyde + Triphosphate | cytosol | 4.1.2.50 | pay:PAU_00676 | -
7-carboxy-7-carbaguanine:ammonia ligase (ADP-forming) | 2-amino-4-oxo-4,7-dihydro-3H-pyrrolo[2,3-d]pyrimidine-5-carboxylate + ATP + NH3 → 7-Cyano-7-deazaguanine + H2O + ADP + Phosphate + H+ | cytosol | 6.3.4.20 | pay:PAU_03410 | -

Genes: pay:PAU_00304, hco:LOKO_02855, pay:PAU_01184, pay:PAU_01841, rha:RHA1_ro06665, pay:PAU_01454, pay:PAU_01228, pay:PAU_02934, tag:Tagg_0613, pay:PAU_02899, ruk:A4V00_00365, llm:llmg_1854, pay:PAU_00480, pay:PAU_00807, pay:PAU_02473, pay:PAU_03554, pay:PAU_03410, pay:PAU_04034, pay:PAU_01707, pay:PAU_00676

Subsystem: Folate biosynthesis